One subsystem of Leptolyngbya_sp.O-77 (paromita98/RECONSTRUCTION-OF-GENOME-SCALE-METABOLIC-MODEL), a genome-scale metabolic model of an organism or community that the file does not name: 6 reactions and 3 genes.

1. acetyl-CoA:2-oxoglutarate C-acetyltransferase (thioester-hydrolysing, carboxymethyl forming), EC 2.3.3.14, 4.1.3.21
   H+ + CoA + Homocitrate <-> H2O + 2-Oxoglutarate + Acetyl-CoA  (cytosol)
   Genes: NZ_AP017367_1_5241437_5240370

2. L-2-Aminoadipate:2-oxoglutarate aminotransferase, EC 2.6.1.39
   2-Oxoglutarate + L-2-Aminoadipate <-> L-Glutamate + 2-Oxoadipate  (cytosol)
   Genes: NZ_AP017367_1_1030389_1029223

3. Isocitrate:NAD+ oxidoreductase (decarboxylating), EC 1.1.1.87, 1.1.1.286
   NAD + Isocitrate -> CO2 + NADH + 2-Oxoglutarate  (cytosol)
   Genes: NZ_AP017367_1_838954_840021

4. (1R,2S)-1-hydroxybutane-1,2,4-tricarboxylate:NAD+ oxidoreductase (decarboxylating), EC 1.1.1.87, 1.1.1.286
   NAD + Homoisocitrate -> CO2 + NADH + 2-Oxoadipate  (cytosol)
   Genes: NZ_AP017367_1_838954_840021

5. Isocitrate:NAD+ oxidoreductase (decarboxylating), EC 1.1.1.87, 1.1.1.286
   NAD + D-threo-Isocitric acid -> CO2 + NADH + 2-Oxoglutarate  (cytosol)
   Genes: NZ_AP017367_1_838954_840021

6. Isocitrate:NAD+ oxidoreductase (decarboxylating), EC 1.1.1.87, 1.1.1.286
   NAD + D-erythro-Isocitric acid -> CO2 + NADH + 2-Oxoglutarate  (cytosol)
   Genes: NZ_AP017367_1_838954_840021

Genes: NZ_AP017367_1_5241437_5240370, NZ_AP017367_1_838954_840021, NZ_AP017367_1_1030389_1029223

Subsystem: L-lysine biosynthesis V